beta-Alanine metabolism in Ruminococcus sp. CAG:563 (metagenomic species pangenome msp_0708)
Subsystem of Gut microbiome atlas model msp_0708, a genome-scale metabolic model of Ruminococcus sp. CAG:563 (metagenomic species pangenome msp_0708). It holds 3 reactions.
The model file names no subsystems; reactions are grouped by the subsystem or pathway that their identifiers have in BiGG, VMH, KEGG or MetaCyc, so a group may be only a fragment of its pathway.

reaction | equation | compartment | EC | gene rule | PMID
3-Oxopropanoate:NAD+ oxidoreductase (decarboxylating, | NAD + CoA + 3-Oxopropanoate → NADH + CO2 + Acetyl-CoA | cytosol | 1.2.1.18, 1.2.1.27 | - | -
3-Oxopropanoate:NADP+ oxidoreductase (decarboxylating, | NADP + CoA + 3-Oxopropanoate → NADPH + CO2 + Acetyl-CoA | cytosol | 1.2.1.18 | - | -
beta-Aminopropion aldehyde:NAD+ oxidoreductase | H2O + NAD + 3-Aminopropanal → NADH + 2 H+ + beta-Alanine | cytosol | 1.2.1.3 | - | -